A KEGG organism pathway
Organism: Proteus mirabilis CYPV1 (Prokaryotes > Bacteria > Enterobacteria > Proteus)
Derived from the reference map by orthology, which does not show that the pathway is active here.
Only part of this genome's gene assignments is listed here. (part 4 of 8)

## Reaction sequence 36
Step 4: ADP <=> ATP. ATP + NDP <=> ADP + Nucleoside triphosphate (R00331, EC 2.7.4.6). Catalysed by nucleoside-diphosphate kinase: AOB99_11310.

## Reaction sequence 37
Step 1: D-Ribulose 5-phosphate <=> D-Arabinose 5-phosphate. D-Arabinose 5-phosphate <=> D-Ribulose 5-phosphate (R01530, EC 5.3.1.13). Catalysed by arabinose-5-phosphate isomerase: AOB99_02530.
Step 2: D-Arabinose 5-phosphate <=> 3-Deoxy-D-manno-octulosonate 8-phosphate. 3-Deoxy-D-manno-octulosonate 8-phosphate + Orthophosphate <=> Phosphoenolpyruvate + D-Arabinose 5-phosphate + H2O (R03254, EC 2.5.1.55). Catalysed by 2-dehydro-3-deoxyphosphooctonate aldolase (KDO 8-P synthase): AOB99_07460.
Step 3: 3-Deoxy-D-manno-octulosonate 8-phosphate <=> 3-Deoxy-D-manno-octulosonate. 3-Deoxy-D-manno-octulosonate 8-phosphate + H2O <=> 3-Deoxy-D-manno-octulosonate + Orthophosphate (R03350, EC 3.1.3.45). Catalysed by 3-deoxy-D-manno-octulosonate 8-phosphate phosphatase (KDO 8-P phosphatase): AOB99_02525.
Step 4: 3-Deoxy-D-manno-octulosonate <=> CMP-3-deoxy-D-manno-octulosonate. CTP + 3-Deoxy-D-manno-octulosonate <=> Diphosphate + CMP-3-deoxy-D-manno-octulosonate (R03351, EC 2.7.7.38). Catalysed by 3-deoxy-manno-octulosonate cytidylyltransferase (CMP-KDO synthetase): AOB99_06000.

## Reaction sequence 38
Step 1: Tetrahydrofolate <=> 5,10-Methylenetetrahydrofolate. 5,10-Methylenetetrahydrofolate + Glycine + H2O <=> Tetrahydrofolate + L-Serine (R00945, EC 2.1.2.1). Catalysed by glycine hydroxymethyltransferase: AOB99_11400.
Step 2: 5,10-Methylenetetrahydrofolate <=> 5,10-Methenyltetrahydrofolate. 5,10-Methylenetetrahydrofolate + NADP+ <=> 5,10-Methenyltetrahydrofolate + NADPH (R01220, EC 1.5.1.5). Catalysed by methylenetetrahydrofolate dehydrogenase (NADP+) / methenyltetrahydrofolate cyclohydrolase: AOB99_12710.
Step 3: 5,10-Methenyltetrahydrofolate <=> 10-Formyltetrahydrofolate. 5,10-Methenyltetrahydrofolate + H2O <=> 10-Formyltetrahydrofolate + H+ (R01655, EC 3.5.4.9). Catalysed by methylenetetrahydrofolate dehydrogenase (NADP+) / methenyltetrahydrofolate cyclohydrolase: AOB99_12710.
Step 4: 10-Formyltetrahydrofolate <=> Tetrahydrofolate. Tetrahydrofolate + Formate + ATP <=> ADP + Orthophosphate + 10-Formyltetrahydrofolate (R00943, EC 6.3.4.3). Catalysed by formate--tetrahydrofolate ligase: AOB99_05745.

## Reaction sequence 39
Step 1: beta-D-Glucose 6-phosphate <=> D-Glucono-1,5-lactone 6-phosphate. Reaction R02736 (AOB99_07705), as in step 1 of reaction sequence 5.
Step 2: D-Glucono-1,5-lactone 6-phosphate <=> 6-Phospho-D-gluconate. Reaction R02035 (AOB99_05400), as in step 2 of reaction sequence 5.
Step 3: 6-Phospho-D-gluconate <=> 2-Dehydro-3-deoxy-6-phospho-D-gluconate. 6-Phospho-D-gluconate <=> 2-Dehydro-3-deoxy-6-phospho-D-gluconate + H2O (R02036, EC 4.2.1.12). Catalysed by phosphogluconate dehydratase: AOB99_15035.
Step 4: 2-Dehydro-3-deoxy-6-phospho-D-gluconate <=> D-Glyceraldehyde 3-phosphate + Pyruvate (R05605, EC 4.1.2.14). Catalysed by 2-dehydro-3-deoxyphosphogluconate aldolase / (4S)-4-hydroxy-2-oxoglutarate aldolase: AOB99_12545, AOB99_15040.

## Reaction sequence 40
Step 1: Sulfate <=> Adenylyl sulfate. ATP + Sulfate <=> Diphosphate + Adenylyl sulfate (R00529, EC 2.7.7.4). Catalysed by sulfate adenylyltransferase subunit 1: cysN (AOB99_13140); sulfate adenylyltransferase subunit 2: AOB99_13145.
Step 2: Adenylyl sulfate <=> 3'-Phosphoadenylyl sulfate. ATP + Adenylyl sulfate <=> ADP + 3'-Phosphoadenylyl sulfate (R00509, EC 2.7.1.25). Catalysed by adenylylsulfate kinase: AOB99_13135.
Step 3: 3'-Phosphoadenylyl sulfate <=> Sulfite. Thioredoxin + 3'-Phosphoadenylyl sulfate <=> Thioredoxin disulfide + Sulfite + Adenosine 3',5'-bisphosphate (R02021, EC 1.8.4.8). Catalysed by phosphoadenosine phosphosulfate reductase: AOB99_13155.
Step 4: Sulfite <=> Hydrogen sulfide. Hydrogen sulfide + 3 NADP+ + 3 H2O <=> Sulfite + 3 NADPH + 3 H+ (R00858, EC 1.8.1.2). Catalysed by sulfite reductase (NADPH) flavoprotein alpha-component: cysJ (AOB99_13165); sulfite reductase (NADPH) hemoprotein beta-component: AOB99_13160.

## Reaction sequence 41
Step 1: Glycine + Lipoylprotein <=> [Protein]-S8-aminomethyldihydrolipoyllysine + CO2 (R03425, EC 1.4.4.2). Catalysed by glycine cleavage system P protein (glycine dehydrogenase): AOB99_11925.
Step 2: [Protein]-S8-aminomethyldihydrolipoyllysine + Tetrahydrofolate <=> Dihydrolipoylprotein + 5,10-Methylenetetrahydrofolate + Ammonia (R04125, EC 2.1.2.10). Catalysed by glycine cleavage system T protein (aminomethyltransferase): gcvT (AOB99_11935).
Step 3: Dihydrolipoylprotein <=> Lipoylprotein. Dihydrolipoylprotein + NAD+ <=> Lipoylprotein + NADH + H+ (R03815, EC 1.8.1.4). Catalysed by dihydrolipoyl dehydrogenase: AOB99_12055.
Step 4: From the substrate of step 2: Glycine + Tetrahydrofolate <=> Ammonia + 5,10-Methylenetetrahydrofolate. Glycine + Tetrahydrofolate + NAD+ <=> 5,10-Methylenetetrahydrofolate + Ammonia + CO2 + NADH + H+ (R01221, EC 1.4.1.27). Catalysed by glycine cleavage system P protein (glycine dehydrogenase): AOB99_11925; dihydrolipoyl dehydrogenase: AOB99_12055; glycine cleavage system T protein (aminomethyltransferase): gcvT.

## Reaction sequence 42
Step 1: D-Galactose <=> alpha-D-Galactose (R10619, EC 5.1.3.3). Catalysed by aldose 1-epimerase: AOB99_11760.
Step 2: alpha-D-Galactose <=> alpha-D-Galactose 1-phosphate. ATP + alpha-D-Galactose <=> ADP + alpha-D-Galactose 1-phosphate (R01092, EC 2.7.1.6). Catalysed by galactokinase: AOB99_11765.
Step 3: alpha-D-Galactose 1-phosphate + UDP-glucose <=> UDP-alpha-D-galactose + D-Glucose 1-phosphate. UDP-glucose + alpha-D-Galactose 1-phosphate <=> D-Glucose 1-phosphate + UDP-alpha-D-galactose (R00955, EC 2.7.7.12). Catalysed by UDPglucose--hexose-1-phosphate uridylyltransferase: AOB99_11770.
Step 4: UDP-alpha-D-galactose <=> UDP-glucose. UDP-glucose <=> UDP-alpha-D-galactose (R00291, EC 5.1.3.2). Catalysed by UDP-glucose 4-epimerase: AOB99_11775.

## Reaction sequence 43
Step 1: 3-Methyl-2-oxobutanoic acid + Acetyl-CoA <=> alpha-Isopropylmalate. alpha-Isopropylmalate + CoA <=> Acetyl-CoA + 3-Methyl-2-oxobutanoic acid + H2O (R01213, EC 2.3.3.13). Catalysed by 2-isopropylmalate synthase: AOB99_12245.
Step 2: alpha-Isopropylmalate => (2R,3S)-3-Isopropylmalate. alpha-Isopropylmalate <=> 2-Isopropylmaleate + H2O (R03968, EC 4.2.1.33). Catalysed by 3-isopropylmalate/(R)-2-methylmalate dehydratase large subunit: AOB99_12255; 3-isopropylmalate/(R)-2-methylmalate dehydratase small subunit: leuD (AOB99_12260). Then: (2R,3S)-3-Isopropylmalate <=> 2-Isopropylmaleate + H2O (R04001, EC 4.2.1.33). Catalysed by 3-isopropylmalate/(R)-2-methylmalate dehydratase large subunit: AOB99_12255; 3-isopropylmalate/(R)-2-methylmalate dehydratase small subunit: leuD.
Step 3: (2R,3S)-3-Isopropylmalate <=> 4-Methyl-2-oxopentanoate. (2R,3S)-3-Isopropylmalate + NAD+ <=> (2S)-2-Isopropyl-3-oxosuccinate + NADH + H+ (R04426, EC 1.1.1.85). Catalysed by 3-isopropylmalate dehydrogenase: AOB99_12250. Then: 4-Methyl-2-oxopentanoate + CO2 <=> (2S)-2-Isopropyl-3-oxosuccinate (R01652). Non-enzymatic.

## Reaction sequence 44 (genes listed for only part of it)
Step 1: Acetyl-CoA <=> Malonyl-CoA. ATP + Acetyl-CoA + HCO3- <=> ADP + Orthophosphate + Malonyl-CoA (R00742, EC 6.4.1.2). Catalysed by acetyl-CoA carboxylase, biotin carboxylase subunit: AOB99_02400; acetyl-CoA carboxylase carboxyl transferase subunit alpha: AOB99_08230, AOB99_13285; acetyl-CoA carboxylase carboxyl transferase subunit beta: AOB99_10955; acetyl-CoA/propionyl-CoA/long-chain acyl-CoA carboxylase, biotin carboxylase, biotin carboxyl carrier protein: AOB99_02065.
Step 2: Malonyl-CoA <=> Malonyl-[acyl-carrier protein]. Malonyl-CoA + Acyl-carrier protein <=> CoA + Malonyl-[acyl-carrier protein] (R01626, EC 2.3.1.39). Catalysed by [acyl-carrier-protein] S-malonyltransferase: AOB99_06730, AOB99_15745.
Step 3: From the substrate of step 1: Acetyl-CoA <=> Acetyl-[acyl-carrier protein]. Reaction R01624.
Step 4: Acetyl-[acyl-carrier protein] + Malonyl-[acyl-carrier protein] <=> Acetoacetyl-[acp]. Reaction R04355 (AOB99_10990, AOB99_06745), as in step 1 of reaction sequence 1.
  Alternative to steps 3-4: Acetyl-CoA + Malonyl-[acyl-carrier protein] <=> Acetoacetyl-[acp]. Acetyl-CoA + Malonyl-[acyl-carrier protein] <=> Acetoacetyl-[acp] + CoA + CO2 (R10707, EC 2.3.1.180). Catalysed by 3-oxoacyl-[acyl-carrier-protein] synthase III: AOB99_06725.

## Reaction sequence 45
Step 1: Octanoyl-[acp] <=> [Lipoyl-carrier protein E2]-N6-octanoyl-L-lysine. Octanoyl-[acp] + Lipoyl-carrier protein E2 <=> [Lipoyl-carrier protein E2]-N6-octanoyl-L-lysine + Acyl-carrier protein (R12427, EC 2.3.1.181). Catalysed by lipoyl(octanoyl) transferase: AOB99_04870.
Step 2: [Lipoyl-carrier protein E2]-N6-octanoyl-L-lysine <=> Enzyme N6-(dihydrolipoyl)lysine. [Lipoyl-carrier protein E2]-N6-octanoyl-L-lysine + [Fe-S] cluster scaffold protein carrying a [4Fe-4S]2+ cluster + 2 S-Adenosyl-L-methionine + 2 Reduced [2Fe-2S] ferredoxin + 8 H+ <=> Enzyme N6-(dihydrolipoyl)lysine + [Fe-S] cluster scaffold protein + 2 Hydrogen sulfide + 4 Fe2+ + 2 L-Methionine + 2 5'-Deoxyadenosine + 2 Oxidized [2Fe-2S] ferredoxin (R12423, EC 2.8.1.8). Catalysed by lipoyl synthase: AOB99_04865.
Step 3: From the substrate of step 1: Octanoyl-[acp] <=> [Glycine cleavage system H]-N6-octanoyl-L-lysine. Octanoyl-[acp] + Glycine cleavage system H <=> [Glycine cleavage system H]-N6-octanoyl-L-lysine + Acyl-carrier protein (R12428, EC 2.3.1.181). Catalysed by lipoyl(octanoyl) transferase: AOB99_04870.
Step 4: [Glycine cleavage system H]-N6-octanoyl-L-lysine <=> Dihydrolipoylprotein. [Glycine cleavage system H]-N6-octanoyl-L-lysine + [Fe-S] cluster scaffold protein carrying a [4Fe-4S]2+ cluster + 2 S-Adenosyl-L-methionine + 2 Reduced [2Fe-2S] ferredoxin + 8 H+ <=> Dihydrolipoylprotein + [Fe-S] cluster scaffold protein + 2 Hydrogen sulfide + 4 Fe2+ + 2 L-Methionine + 2 5'-Deoxyadenosine + 2 Oxidized [2Fe-2S] ferredoxin (R12424, EC 2.8.1.8). Catalysed by lipoyl synthase: AOB99_04865.

## Reaction sequence 46
Step 1: D-Glucose 1-phosphate <=> dTDP-glucose. dTTP + D-Glucose 1-phosphate <=> Diphosphate + dTDP-glucose (R02328, EC 2.7.7.24). Catalysed by glucose-1-phosphate thymidylyltransferase: AOB99_01025.
Step 2: dTDP-glucose <=> dTDP-4-oxo-6-deoxy-D-glucose. dTDP-glucose <=> dTDP-4-oxo-6-deoxy-D-glucose + H2O (R06513, EC 4.2.1.46). Catalysed by dTDP-glucose 4,6-dehydratase: AOB99_01020.
Step 3: dTDP-4-oxo-6-deoxy-D-glucose <=> dTDP-4-amino-4,6-dideoxy-D-galactose. dTDP-4-amino-4,6-dideoxy-D-galactose + 2-Oxoglutarate <=> dTDP-4-oxo-6-deoxy-D-glucose + L-Glutamate (R04438, EC 2.6.1.59). Catalysed by dTDP-4-amino-4,6-dideoxygalactose transaminase: AOB99_01035.
Step 4: dTDP-4-amino-4,6-dideoxy-D-galactose <=> dTDP-4-acetamido-4,6-dideoxy-alpha-D-galactose. Acetyl-CoA + dTDP-4-amino-4,6-dideoxy-D-galactose <=> CoA + dTDP-4-acetamido-4,6-dideoxy-alpha-D-galactose (R10142, EC 2.3.1.210). Catalysed by dTDP-4-amino-4,6-dideoxy-D-galactose acyltransferase: AOB99_01030.

## Reaction sequence 47
Step 1: 3-Phospho-D-glycerate <=> 3-Phosphonooxypyruvate. 3-Phospho-D-glycerate + NAD+ <=> 3-Phosphonooxypyruvate + NADH + H+ (R01513, EC 1.1.1.95). Catalysed by D-3-phosphoglycerate dehydrogenase / 2-oxoglutarate reductase: AOB99_11985.
Step 2: 3-Phosphonooxypyruvate <=> O-Phospho-L-serine. O-Phospho-L-serine + 2-Oxoglutarate <=> 3-Phosphonooxypyruvate + L-Glutamate (R04173, EC 2.6.1.52). Catalysed by phosphoserine aminotransferase: AOB99_05950.
Step 3: O-Phospho-L-serine <=> L-Serine. O-Phospho-L-serine + H2O <=> L-Serine + Orthophosphate (R00582, EC 3.1.3.3). Catalysed by phosphoserine phosphatase: serB (AOB99_14165).

## Reaction sequence 48
Step 1: L-Glutamate <=> L-Glutamyl 5-phosphate. ATP + L-Glutamate <=> ADP + L-Glutamyl 5-phosphate (R00239, EC 2.7.2.11). Catalysed by glutamate 5-kinase: AOB99_04565.
Step 2: L-Glutamyl 5-phosphate <=> L-Glutamate 5-semialdehyde. L-Glutamate 5-semialdehyde + Orthophosphate + NADP+ <=> L-Glutamyl 5-phosphate + NADPH + H+ (R03313, EC 1.2.1.41). Catalysed by glutamate-5-semialdehyde dehydrogenase: AOB99_04570.
Step 3: L-Glutamate 5-semialdehyde <=> (S)-1-Pyrroline-5-carboxylate. L-Glutamate 5-semialdehyde <=> (S)-1-Pyrroline-5-carboxylate + H2O (R03314). Non-enzymatic.
Step 4: (S)-1-Pyrroline-5-carboxylate <=> L-Proline. L-Proline + NADP+ <=> (S)-1-Pyrroline-5-carboxylate + NADPH + H+ (R01251, EC 1.5.1.2). Catalysed by pyrroline-5-carboxylate reductase: AOB99_04400.

## Reaction sequence 49
Step 1: Choline <=> Betaine aldehyde. Choline + Acceptor <=> Betaine aldehyde + Reduced acceptor (R01025, EC 1.1.99.1). Catalysed by choline dehydrogenase: AOB99_09215.
Step 2: Betaine aldehyde <=> Betaine. Betaine aldehyde + NAD+ + H2O <=> Betaine + NADH + 2 H+ (R02565, EC 1.2.1.8). Catalysed by betaine-aldehyde dehydrogenase: AOB99_09220. Alternatively: Betaine aldehyde + NADP+ + H2O <=> Betaine + NADPH + 2 H+ (R02566, EC 1.2.1.8). Catalysed by betaine-aldehyde dehydrogenase: AOB99_09220.

## Reaction sequence 50
Step 1: Nitrate <=> Nitrite. Nitrite + Acceptor + H2O <=> Nitrate + Reduced acceptor (R00798, EC 1.7.99.-). Catalysed by nitrate reductase / nitrite oxidoreductase, alpha subunit: narZ (AOB99_02105); nitrate reductase / nitrite oxidoreductase, beta subunit: narH (AOB99_02110); nitrate reductase gamma subunit: narI (AOB99_02120). Alternatively: Nitrate + Hydroquinone <=> Nitrite + Quinone + H2O (R09497, EC 1.7.5.1). Catalysed by nitrate reductase / nitrite oxidoreductase, alpha subunit: narZ; nitrate reductase / nitrite oxidoreductase, beta subunit: narH; nitrate reductase gamma subunit: narI.
Step 2: Nitrite <=> Ammonia. Ammonia + 3 NAD+ + 2 H2O <=> Nitrite + 3 NADH + 3 H+ (R00787, EC 1.7.1.15). Catalysed by nitrite reductase (NADH) large subunit: AOB99_09315; nitrite reductase (NADH) small subunit: nirD (AOB99_09310).

## Reaction sequence 51
Step 1: Phosphatidate <=> CDP-diacylglycerol. CTP + Phosphatidate <=> Diphosphate + CDP-diacylglycerol (R01799, EC 2.7.7.41). Catalysed by phosphatidate cytidylyltransferase: AOB99_12895, AOB99_13335.
Step 2: CDP-diacylglycerol <=> Phosphatidylserine. CDP-diacylglycerol + L-Serine <=> CMP + Phosphatidylserine (R01800, EC 2.7.8.8). Catalysed by CDP-diacylglycerol---serine O-phosphatidyltransferase: pssA (AOB99_04750).
Step 3: Phosphatidylserine <=> Phosphatidylethanolamine. Phosphatidylserine <=> Phosphatidylethanolamine + CO2 (R02055, EC 4.1.1.65). Catalysed by phosphatidylserine decarboxylase: AOB99_01205.

## Reaction sequence 52
Step 1: Carbamoyl phosphate + L-Ornithine <=> L-Citrulline. Carbamoyl phosphate + L-Ornithine <=> Orthophosphate + L-Citrulline (R01398, EC 2.1.3.3). Catalysed by ornithine carbamoyltransferase: AOB99_01735.
Step 2: L-Citrulline + L-Aspartate <=> N-(L-Arginino)succinate. ATP + L-Citrulline + L-Aspartate <=> AMP + Diphosphate + N-(L-Arginino)succinate (R01954, EC 6.3.4.5). Catalysed by argininosuccinate synthase: AOB99_00540.
Step 3: N-(L-Arginino)succinate <=> L-Arginine + Fumarate. N-(L-Arginino)succinate <=> Fumarate + L-Arginine (R01086, EC 4.3.2.1). Catalysed by argininosuccinate lyase: AOB99_00545.

## Reaction sequence 53
Step 1: L-Serine <=> O-Acetyl-L-serine. L-Serine + Acetyl-CoA <=> O-Acetyl-L-serine + CoA (R00586, EC 2.3.1.30). Catalysed by serine O-acetyltransferase: cysE (AOB99_00270), AOB99_00275.
Step 2: O-Acetyl-L-serine + Hydrogen sulfide <=> L-Cysteine. O-Acetyl-L-serine + Hydrogen sulfide <=> L-Cysteine + Acetate (R00897, EC 2.5.1.47). Catalysed by cysteine synthase: AOB99_11200.

## Reaction sequence 54 (genes listed for only part of it)
Step 1: Dimethylallyl diphosphate + Isopentenyl diphosphate <=> Geranyl diphosphate. Dimethylallyl diphosphate + Isopentenyl diphosphate <=> Diphosphate + Geranyl diphosphate (R01658, EC 2.5.1.1). Catalysed by farnesyl diphosphate synthase: AOB99_03300.
Step 2: Geranyl diphosphate + Isopentenyl diphosphate <=> trans,trans-Farnesyl diphosphate. Geranyl diphosphate + Isopentenyl diphosphate <=> Diphosphate + trans,trans-Farnesyl diphosphate (R02003, EC 2.5.1.10). Catalysed by farnesyl diphosphate synthase: AOB99_03300.
Step 3: trans,trans-Farnesyl diphosphate + Isopentenyl diphosphate <=> Geranylgeranyl diphosphate. Reaction R02061.

## Reaction sequence 55
Step 1: L-Glutamate <=> gamma-L-Glutamyl-L-cysteine. ATP + L-Glutamate + L-Cysteine <=> ADP + Orthophosphate + gamma-L-Glutamyl-L-cysteine (R00894, EC 6.3.2.2). Catalysed by glutamate---cysteine ligase: AOB99_04635.
Step 2: gamma-L-Glutamyl-L-cysteine <=> Glutathione. ATP + gamma-L-Glutamyl-L-cysteine + Glycine <=> ADP + Orthophosphate + Glutathione (R00497, EC 6.3.2.3). Catalysed by glutathione synthase: AOB99_04425.

## Reaction sequence 56
Step 1: Acetyl-CoA <=> Acetyl phosphate. Acetyl-CoA + Orthophosphate <=> CoA + Acetyl phosphate (R00230, EC 2.3.1.8). Catalysed by phosphate acetyltransferase: AOB99_10840; putative phosphotransacetylase: AOB99_14795.
Step 2: Acetyl phosphate <=> Acetate. ATP + Acetate <=> ADP + Acetyl phosphate (R00315, EC 2.7.2.1). Catalysed by acetate kinase: AOB99_10835.

## Reaction sequence 57
Step 1: L-Proline <=> (S)-1-Pyrroline-5-carboxylate. L-Proline + Quinone <=> (S)-1-Pyrroline-5-carboxylate + Hydroquinone (R01253, EC 1.5.5.2). Catalysed by RHH-type transcriptional regulator, proline utilization regulon repressor / proline dehydrogenase / delta 1-pyrroline-5-carboxylate dehydrogenase: putA (AOB99_10045).
Step 2: (S)-1-Pyrroline-5-carboxylate <=> L-Glutamate 5-semialdehyde. L-Glutamate 5-semialdehyde <=> (S)-1-Pyrroline-5-carboxylate + H2O (R03314). Non-enzymatic.
Step 3: L-Glutamate 5-semialdehyde <=> L-Glutamate. L-Glutamate 5-semialdehyde + NADP+ + H2O <=> L-Glutamate + NADPH + H+ (R13148, EC 1.2.1.88). Catalysed by RHH-type transcriptional regulator, proline utilization regulon repressor / proline dehydrogenase / delta 1-pyrroline-5-carboxylate dehydrogenase: putA.

## Reaction sequence 58
Step 1: UDP-N-acetyl-alpha-D-glucosamine <=> UDP-N-acetyl-D-mannosamine (R00420, EC 5.1.3.14). Catalysed by UDP-N-acetylglucosamine 2-epimerase (non-hydrolysing): AOB99_01010.
Step 2: UDP-N-acetyl-D-mannosamine <=> UDP-N-acetyl-D-mannosaminouronate. UDP-N-acetyl-D-mannosamine + 2 NAD+ + H2O <=> UDP-N-acetyl-D-mannosaminouronate + 2 NADH + 2 H+ (R03317, EC 1.1.1.336). Catalysed by UDP-N-acetyl-D-mannosaminuronic acid dehydrogenase: wecC (AOB99_01015).

## Reaction sequence 59 (genes listed for only part of it)
Step 1: CO2 + D-Ribulose 1,5-bisphosphate <=> 3-Phospho-D-glycerate. Reaction R00024.
Step 2: 3-Phospho-D-glycerate <=> 3-Phospho-D-glyceroyl phosphate. Reaction R01512 (AOB99_03975), as in step 4 of reaction sequence 19.
Step 3: 3-Phospho-D-glyceroyl phosphate <=> D-Glyceraldehyde 3-phosphate. Reaction R01061 (AOB99_09445), as in step 5 of reaction sequence 19.
Step 4: D-Glyceraldehyde 3-phosphate <=> Glycerone phosphate. Reaction R01015 (AOB99_00375), as in step 6 of reaction sequence 19.
Step 5: D-Glyceraldehyde 3-phosphate + Glycerone phosphate <=> D-Fructose 1,6-bisphosphate. Reaction R01068 (AOB99_03980, AOB99_09915), as in step 7 of reaction sequence 19.
Step 6: D-Fructose 1,6-bisphosphate <=> D-Fructose 6-phosphate. Reaction R00762 (AOB99_09570), as in step 8 of reaction sequence 19.
Step 7: D-Fructose 6-phosphate + D-Glyceraldehyde 3-phosphate <=> D-Erythrose 4-phosphate + D-Xylulose 5-phosphate. Reaction R01067 (AOB99_03965), as in step 8 of reaction sequence 5.
Step 8: D-Erythrose 4-phosphate + Glycerone phosphate <=> Sedoheptulose 1,7-bisphosphate. Sedoheptulose 1,7-bisphosphate <=> Glycerone phosphate + D-Erythrose 4-phosphate (R01829, EC 4.1.2.13). Catalysed by fructose-bisphosphate aldolase, class II: AOB99_03980; fructose-bisphosphate aldolase, class I: AOB99_09915.
Step 9: From the product of step 7: D-Erythrose 4-phosphate + D-Fructose 6-phosphate <=> Sedoheptulose 7-phosphate + D-Glyceraldehyde 3-phosphate. Reaction R08575 (AOB99_02895), as in step 7 of reaction sequence 5.
Step 10: From the product of step 8: Sedoheptulose 1,7-bisphosphate <=> Sedoheptulose 7-phosphate. Reaction R01845.
Step 11: Sedoheptulose 7-phosphate + D-Glyceraldehyde 3-phosphate <=> D-Ribose 5-phosphate + D-Xylulose 5-phosphate. Reaction R01641 (AOB99_03965), as in step 6 of reaction sequence 5.
Step 12: D-Ribose 5-phosphate <=> D-Ribulose 5-phosphate. Reaction R01056 (AOB99_11990, AOB99_14280), as in step 5 of reaction sequence 5.
Step 13: From the product of step 11: D-Xylulose 5-phosphate <=> D-Ribulose 5-phosphate. Reaction R01529 (AOB99_16625), as in step 4 of reaction sequence 5.
Step 14: D-Ribulose 5-phosphate <=> D-Ribulose 1,5-bisphosphate. ATP + D-Ribulose 5-phosphate <=> ADP + D-Ribulose 1,5-bisphosphate (R01523, EC 2.7.1.19). Catalysed by phosphoribulokinase: AOB99_15330.

## Reaction sequence 60 (genes listed for only part of it)
Step 1: GTP <=> Formamidopyrimidine nucleoside triphosphate. Reaction R00428 (folE), as in step 1 of reaction sequence 21.
Step 2: Formamidopyrimidine nucleoside triphosphate <=> 2,5-Diaminopyrimidine nucleoside triphosphate. Reaction R05046 (folE), as in step 2 of reaction sequence 21.
Step 3: 2,5-Diaminopyrimidine nucleoside triphosphate <=> 2,5-Diamino-6-(5'-triphosphoryl-3',4'-trihydroxy-2'-oxopentyl)-amino-4-oxopyrimidine. Reaction R05048 (folE), as in step 3 of reaction sequence 21.
Step 4: 2,5-Diamino-6-(5'-triphosphoryl-3',4'-trihydroxy-2'-oxopentyl)-amino-4-oxopyrimidine <=> 7,8-Dihydroneopterin 3'-triphosphate. Reaction R04639 (folE), as in step 4 of reaction sequence 21.
Step 5: 7,8-Dihydroneopterin 3'-triphosphate <=> Dihydroneopterin phosphate. 7,8-Dihydroneopterin 3'-triphosphate + H2O <=> Dihydroneopterin phosphate + Diphosphate (R04638, EC 3.6.1.67). Catalysed by dihydroneopterin triphosphate diphosphatase: nudB (AOB99_07580).
Step 6: Dihydroneopterin phosphate <=> 7,8-Dihydroneopterin. Reaction R04621.
  Alternative to steps 5-6: 7,8-Dihydroneopterin 3'-triphosphate <=> 7,8-Dihydroneopterin. 7,8-Dihydroneopterin 3'-triphosphate + 3 H2O <=> 7,8-Dihydroneopterin + 3 Orthophosphate (R04620, EC 3.1.3.1). Catalysed by alkaline phosphatase: AOB99_14135.
Step 7: 7,8-Dihydroneopterin <=> 6-(Hydroxymethyl)-7,8-dihydropterin. 7,8-Dihydroneopterin <=> Glycolaldehyde + 6-(Hydroxymethyl)-7,8-dihydropterin (R03504, EC 4.1.2.25). Catalysed by 7,8-dihydroneopterin aldolase/epimerase/oxygenase: folB (AOB99_13755).
Step 8: 6-(Hydroxymethyl)-7,8-dihydropterin <=> 6-Hydroxymethyl-7,8-dihydropterin diphosphate. ATP + 6-(Hydroxymethyl)-7,8-dihydropterin <=> AMP + 6-Hydroxymethyl-7,8-dihydropterin diphosphate (R03503, EC 2.7.6.3). Catalysed by 2-amino-4-hydroxy-6-hydroxymethyldihydropteridine diphosphokinase: AOB99_03780.
Step 9: From the product of step 7: 6-(Hydroxymethyl)-7,8-dihydropterin <=> Dihydropteroate. 6-(Hydroxymethyl)-7,8-dihydropterin + 4-Aminobenzoate <=> Dihydropteroate + H2O (R03066, EC 2.5.1.15). Catalysed by dihydropteroate synthase: folP (AOB99_01500).
Step 10: From the product of step 8: 6-Hydroxymethyl-7,8-dihydropterin diphosphate <=> Dihydropteroate. 6-Hydroxymethyl-7,8-dihydropterin diphosphate + 4-Aminobenzoate <=> Diphosphate + Dihydropteroate (R03067, EC 2.5.1.15). Catalysed by dihydropteroate synthase: folP.
Step 11: Dihydropteroate <=> Dihydrofolate. ATP + Dihydropteroate + L-Glutamate <=> ADP + Orthophosphate + Dihydrofolate (R02237, EC 6.3.2.12, 6.3.2.17). Catalysed by dihydrofolate synthase / folylpolyglutamate synthase: AOB99_10950.
Step 12: Dihydrofolate <=> Tetrahydrofolate. Reaction R00936 or R00939.

## Reaction sequence 61 (genes listed for only part of it)
Step 1: alpha-D-Glucose <=> alpha-D-Glucose 6-phosphate. Reaction R01786 or R02189 or R09085.
Step 2: alpha-D-Glucose 6-phosphate <=> D-Fructose 6-phosphate. Reaction R13199 (pgi), as in step 9 of reaction sequence 5.
Step 3: D-Fructose 6-phosphate <=> D-Fructose 1,6-bisphosphate. ATP + D-Fructose 6-phosphate <=> ADP + D-Fructose 1,6-bisphosphate (R00756, EC 2.7.1.11). Catalysed by 6-phosphofructokinase 1: AOB99_00365.
Step 4: D-Fructose 1,6-bisphosphate <=> Glycerone phosphate + D-Glyceraldehyde 3-phosphate. Reaction R01068 (AOB99_03980, AOB99_09915), as in step 7 of reaction sequence 19.
Step 5: Glycerone phosphate <=> D-Glyceraldehyde 3-phosphate. Reaction R01015 (AOB99_00375), as in step 6 of reaction sequence 19.
Step 6: D-Glyceraldehyde 3-phosphate <=> 3-Phospho-D-glyceroyl phosphate. Reaction R01061 (AOB99_09445), as in step 5 of reaction sequence 19.
Step 7: 3-Phospho-D-glyceroyl phosphate <=> 3-Phospho-D-glycerate. Reaction R01512 (AOB99_03975), as in step 4 of reaction sequence 19.
Step 8: 3-Phospho-D-glycerate <=> 2-Phospho-D-glycerate. Reaction R01518 (gpmA, AOB99_02850), as in step 3 of reaction sequence 19.
Step 9: 2-Phospho-D-glycerate <=> Phosphoenolpyruvate. Reaction R00658 (eno), as in step 2 of reaction sequence 19.
Step 10: Phosphoenolpyruvate <=> Pyruvate. ATP + Pyruvate <=> ADP + Phosphoenolpyruvate (R00200, EC 2.7.1.40). Catalysed by pyruvate kinase: AOB99_07695, AOB99_08960, AOB99_14030.

## Reaction sequence 62 (genes listed for only part of it)
Step 1: Acetyl-CoA <=> Pyruvate. Reaction R01196 or R10866.
Step 2: Pyruvate <=> Phosphoenolpyruvate. ATP + Pyruvate + H2O <=> AMP + Phosphoenolpyruvate + Orthophosphate (R00199, EC 2.7.9.2). Catalysed by pyruvate, water dikinase: AOB99_09040.
Step 3: Phosphoenolpyruvate <=> Oxaloacetate. Orthophosphate + Oxaloacetate <=> H2O + Phosphoenolpyruvate + CO2 (R00345, EC 4.1.1.31). Catalysed by phosphoenolpyruvate carboxylase: AOB99_00480.
Step 4: Oxaloacetate <=> (S)-Malate. Reaction R00342 (AOB99_01435), as in step 10 of reaction sequence 3.
Step 5: (S)-Malate <=> Fumarate. Reaction R01082 (fumC), as in step 9 of reaction sequence 3.
Step 6: Fumarate <=> Succinate. Reaction R02164 (sdhA, sdhB, sdhD, AOB99_02190, AOB99_02185, AOB99_02180, AOB99_02175), as in step 8 of reaction sequence 3.
Step 7: Succinate <=> Succinyl-CoA. Reaction R00405 (AOB99_05235, sucC), as in step 7 of reaction sequence 3.
Step 8: Succinyl-CoA <=> 2-Oxoglutarate. Reaction R01197.
Step 9: 2-Oxoglutarate <=> Isocitrate. Reaction R00267 (AOB99_06890), as in step 3 of reaction sequence 3.
Step 10: Isocitrate <=> cis-Aconitate. Reaction R01900 (AOB99_08560, AOB99_12030), as in step 2 of reaction sequence 3.
Step 11: cis-Aconitate <=> Citrate. Reaction R01325 (AOB99_08560, AOB99_12030), as in step 2 of reaction sequence 3.
Step 12: Citrate <=> (3S)-Citryl-CoA. Reaction R01322.
Step 13: (3S)-Citryl-CoA <=> Oxaloacetate + Acetyl-CoA. Reaction R00354.

## Reaction sequence 63 (genes listed for only part of it)
Step 1: Oxaloacetate + Propanoyl-CoA <=> 2-Methylcitrate. Reaction R00931.
Step 2: 2-Methylcitrate <=> 2-Methyl-trans-aconitate. Reaction R11263.
Step 3: 2-Methyl-trans-aconitate <=> (Z)-But-2-ene-1,2,3-tricarboxylate. Reaction R11264.
Step 4: (Z)-But-2-ene-1,2,3-tricarboxylate <=> (2S,3R)-3-Hydroxybutane-1,2,3-tricarboxylate. (2S,3R)-3-Hydroxybutane-1,2,3-tricarboxylate <=> (Z)-But-2-ene-1,2,3-tricarboxylate + H2O (R04425, EC 4.2.1.99). Catalysed by aconitate hydratase 2 / 2-methylisocitrate dehydratase: AOB99_12030.
Step 5: (2S,3R)-3-Hydroxybutane-1,2,3-tricarboxylate <=> Succinate. (2S,3R)-3-Hydroxybutane-1,2,3-tricarboxylate <=> Pyruvate + Succinate (R00409, EC 4.1.3.30). Catalysed by isocitrate/methylisocitrate lyase: AOB99_15050.
Step 6: Succinate <=> Fumarate. Reaction R02164 (sdhA, sdhB, sdhD, AOB99_02190, AOB99_02185, AOB99_02180, AOB99_02175), as in step 8 of reaction sequence 3.
Step 7: Fumarate <=> (S)-Malate. Reaction R01082 (fumC), as in step 9 of reaction sequence 3.
Step 8: (S)-Malate <=> Oxaloacetate. Reaction R00342 (AOB99_01435), as in step 10 of reaction sequence 3. Alternatively: Reaction R00361 (AOB99_11675), as in step 10 of reaction sequence 3.

## Reaction sequence 64
Step 1: L-Valine <=> 3-Methyl-2-oxobutanoic acid. Reaction R01214 (AOB99_00930), as in step 5 of reaction sequence 6.
Step 2: 3-Methyl-2-oxobutanoic acid <=> 2-Dehydropantoate. 5,10-Methylenetetrahydrofolate + 3-Methyl-2-oxobutanoic acid + H2O <=> Tetrahydrofolate + 2-Dehydropantoate (R01226, EC 2.1.2.11). Catalysed by 3-methyl-2-oxobutanoate hydroxymethyltransferase: panB (AOB99_03775).
Step 3: 2-Dehydropantoate <=> (R)-Pantoate. (R)-Pantoate + NADP+ <=> 2-Dehydropantoate + NADPH + H+ (R02472, EC 1.1.1.169). Catalysed by 2-dehydropantoate 2-reductase: AOB99_03325.

Name of this pathway: Metabolic pathways - Proteus mirabilis CYPV1
KEGG pathway pvl01100
